NT5006 (franciscozorrilla/melanie_screen_GEMs): Pyrimidine metabolism
Organism: an organism or community that the file does not name
4 reactions and 3 genes.
The model file names no subsystems; reactions are grouped by the subsystem or pathway that their identifiers have in BiGG, VMH, KEGG or MetaCyc, so a group may be only a fragment of its pathway.

- DCMP + H+ + H2O <=> DUMP + Ammonium in the cytosol. DCMP deaminase (EC 3.5.4.12), encoded by NZ_CP068170_1_618.
- Cytosine + Alpha-D-Ribose 1-phosphate => Cytidine + Phosphate in the cytosol. Pyrimidine-nucleoside phosphorylase (cytosine) (EC 2.4.2.2), encoded by NZ_CP068170_1_446.
- Cytidine + ITP => CMP + H+ + IDP in the cytosol. ITP:cytidine 5'-phosphotransferase (EC 2.7.1.48), encoded by NZ_CP068170_1_1220.
- ITP + Uridine => H+ + IDP + UMP in the cytosol. Uridine kinase (ITP:Uridine) (EC 2.7.1.48), encoded by NZ_CP068170_1_1220.